Biotin metabolism in Bacillus coagulans (strain 2-6)
Subsystem of Path2Models BMID000000140915, a genome-scale metabolic model of Bacillus coagulans (strain 2-6). It holds 10 reactions and 9 genes.
The model assigns no subsystems; reactions are grouped by the KEGG pathway of their KEGG reaction, so a group may be only a fragment of its pathway. Arrows are two-way because the pipeline did not curate directions.

reaction | equation | compartment | EC | gene rule | PMID
MNXR48741_i: Biotinyl-5'-AMP:apo-[carboxylase] ligase (AMP-forming) | H(+) + AMP + Holo-[carboxylase] <-> biotinyl-5'-AMP + Apo-[carboxylase] | intracellular | 6.3.4.10, 6.3.4.11, 6.3.4.15, 6.3.4.9 | BCO26_1531 | -
MNXR934_i: biotin:CoA ligase (AMP-forming) | H(+) + ATP + biotin <-> diphosphate(3-) + biotinyl-5'-AMP | intracellular | 6.2.1.11, 6.3.4.10, 6.3.4.11, 6.3.4.15, 6.3.4.9 | BCO26_1531 | -
MNXR61368_i: 3-hydroxyglutaryl-[acp]-methyl-ester:NADP+ oxidoreductase | H(+) + NADPH + 3-Ketoglutaryl-[acp] methyl ester <-> NADP(+) + 3-Hydroxyglutaryl-[acp] methyl ester | intracellular | 1.1.1.100 | BCO26_0942 or BCO26_1098 or BCO26_1203 or BCO26_1381 or BCO26_1450 | -
MNXR61369_i: 3-hydroxyglutaryl-[acp]-methyl-ester hydro-lyase | H2O + Enoylglutaryl-[acp] methyl ester <-> 3-Hydroxyglutaryl-[acp] methyl ester | intracellular | 4.2.1.59 | BCO26_2782 | -
MNXR61370_i: glutaryl-[acp]-methyl-ester:NADP+ oxidoreductase | H(+) + NADPH + Enoylglutaryl-[acp] methyl ester <-> NADP(+) + Glutaryl-[acp] methyl ester | intracellular | 1.3.1.10 | BCO26_0847 | -
MNXR61371_i: glutaryl-[acp]-methyl-ester:malonyl-[acyl-carrier protein] C-acyltransferase (decarboxylating) | CO(2) + holo-[acyl-carrier protein] + 3-Ketopimeloyl-[acp] methyl ester <-> carboxyacetyl-[acyl-carrier protein] + Glutaryl-[acp] methyl ester | intracellular | 2.3.1.179, 2.3.1.41 | BCO26_0817 | -
MNXR61367_i: malonyl-[acyl-carrier protein]-methyl-ester:malonyl-[acyl-carrier protein] C-acyltransferase | CO(2) + holo-[acyl-carrier protein] + 3-Ketoglutaryl-[acp] methyl ester <-> carboxyacetyl-[acyl-carrier protein] + Malonyl-[acp] methyl ester | intracellular | 2.3.1.179, 2.3.1.41 | BCO26_0817 | -
MNXR61372_i: 3-hydroxypimeloyl-[acp]-methyl-ester:NADP+ oxidoreductase | H(+) + NADPH + 3-Ketopimeloyl-[acp] methyl ester <-> NADP(+) + 3-Hydroxypimeloyl-[acp] methyl ester | intracellular | 1.1.1.100 | BCO26_0942 or BCO26_1098 or BCO26_1203 or BCO26_1381 or BCO26_1450 | -
MNXR61373_i: 3-hydroxypimeloyl-[acp]-methyl-ester hydro-lyase | H2O + Enoylpimeloyl-[acp] methyl ester <-> 3-Hydroxypimeloyl-[acp] methyl ester | intracellular | 4.2.1.59 | BCO26_2782 | -
MNXR61374_i: pimelyl-[acyl-carrier protein]-methyl-ester:NADP+ oxidoreductase | H(+) + NADPH + Enoylpimeloyl-[acp] methyl ester <-> Pimelyl-[acyl-carrier protein] methyl ester + NADP(+) | intracellular | 1.3.1.10 | BCO26_0847 | -

Genes: BCO26_1531, BCO26_0942, BCO26_1098, BCO26_1203, BCO26_1381, BCO26_1450, BCO26_2782, BCO26_0847, BCO26_0817